One subsystem of GintestinalisAssemblageBGS (maureencarey/paradigm), a genome-scale metabolic model of an organism or community that the file does not name: 67 reactions and 27 genes.
The model file names no subsystems; reactions are grouped by the subsystem or pathway that their identifiers have in BiGG, VMH, KEGG or MetaCyc, so a group may be only a fragment of its pathway.

- DTMP + H2O -> Phosphate + Thymidine in the cytoplasm. 5'-nucleotidase (dTMP) (EC 3.1.3.5, 3.1.3.89, 3.1.3.35), encoded by GL50581_4332-t26_1-p1. Rhea 11081, 11080; KEGG R01569; MetaNetX MNXR102035.
- AMP + H2O -> Adenosine + Phosphate in the cytoplasm. 5'-nucleotidase (AMP) (EC 3.1.3.5), encoded by GL50581_3096-t26_1-p1 or GL50581_4332-t26_1-p1. Rhea 29377, 29375; KEGG R00183; MetaNetX MNXR102037.
- Adenosine + ATP -> ADP + AMP + H+ in the cytoplasm. Adenosine kinase (EC 2.7.1.74, 2.7.1.20), encoded by GL50581_2190-t26_1-p1 or GL50581_4543-t26_1-p1. Rhea 20824, 20825; KEGG R00185; MetaNetX MNXR95456.
- Adenosine + Phosphate -> Adenine + Alpha-D-Ribose 1-phosphate in the cytoplasm. Purine-nucleoside phosphorylase (Adenosine) (EC 2.4.2.1), encoded by GL50581_1357-t26_1-p1. Rhea 27642, 27645; KEGG R01561; MetaNetX MNXR103343.
- Adenine + 5-Phospho-alpha-D-ribose 1-diphosphate -> AMP + Diphosphate in the cytoplasm. Adenine phosphoribosyltransferase (EC 2.4.2.7, 2.4.2.8), encoded by GL50581_2965-t26_1-p1. Rhea 16612, 16609; KEGG R00190; MetaNetX MNXR95482.
- NADH + Peroxyaminoacrylate -> 3-Aminoacrylate + H2O + NAD+ in the cytoplasm. Peroxyaminoacrylate reductase, encoded by GL50581_4017-t26_1-p1. MetaNetX MNXR103056.
- ADP + Glutaredoxin (reduced) -> DADP + Glutaredoxin (oxidized) + H2O in the cytoplasm. Ribonucleoside-diphosphate reductase (ADP) (glutaredoxin), encoded by GL50581_1225-t26_1-p1. MetaNetX MNXR104061.
- ATP + DADP -> ADP + DATP in the cytoplasm. Nucleoside-diphosphate kinase (ATP:dADP) (EC 2.7.4.6), encoded by GL50581_2157-t26_1-p1 or GL50581_2190-t26_1-p1 or GL50581_3508-t26_1-p1. Rhea 27674, 27677; KEGG R01137; MetaNetX MNXR101940.
- GDP + Glutaredoxin (reduced) -> DGDP + Glutaredoxin (oxidized) + H2O in the cytoplasm. Ribonucleoside-diphosphate reductase (GDP) (glutaredoxin), encoded by GL50581_1225-t26_1-p1. MetaNetX MNXR104063.
- ATP + DGDP -> ADP + DGTP in the cytoplasm. Nucleoside-diphosphate kinase (ATP:dGDP) (EC 2.7.4.6), encoded by GL50581_2157-t26_1-p1 or GL50581_2190-t26_1-p1 or GL50581_3508-t26_1-p1. Rhea 27692, 27691; KEGG R01857; MetaNetX MNXR96118.
- DGTP + H2O -> DGMP + H+ + Diphosphate in the cytoplasm. Nucleoside triphosphate pyrophosphorylase (dgtp) (EC 3.6.1.19, 3.6.1.9, 3.6.1.-), encoded by GL50581_1005-t26_1-p1. Rhea 28362, 28364; KEGG R01855; MetaNetX MNXR102049.
- DGMP + H2O -> Deoxyguanosine + Phosphate in the cytoplasm. 5'-nucleotidase (dGMP) (EC 3.1.3.5, 3.1.3.89), encoded by GL50581_4332-t26_1-p1. Rhea 29380, 29382; KEGG R01968; MetaNetX MNXR102038.
- Deoxyguanosine + Phosphate -> 2-Deoxy-D-ribose 1-phosphate + Guanine in the cytoplasm. Purine-nucleoside phosphorylase (Deoxyguanosine) (EC 2.4.2.4, 2.4.2.1), encoded by GL50581_1357-t26_1-p1. Rhea 27738, 27739; KEGG R01969; MetaNetX MNXR103346.
- ATP + DGMP -> ADP + DGDP in the cytoplasm. Deoxyguanylate kinase (dGMP:ATP) (EC 2.7.4.13, 2.7.4.12, 2.7.4.8), encoded by GL50581_386-t26_1-p1 or GL50581_435-t26_1-p1. Rhea 12700, 12697; KEGG R02090; MetaNetX MNXR97320.
- Glutaredoxin (reduced) + UDP -> DUDP + Glutaredoxin (oxidized) + H2O in the cytoplasm. Ribonucleoside-diphosphate reductase (UDP) (glutaredoxin), encoded by GL50581_1225-t26_1-p1. MetaNetX MNXR104067.
- ATP + DUDP -> ADP + DUTP in the cytoplasm. Nucleoside-diphosphate kinase (ATP:dUDP) (EC 2.7.4.6), encoded by GL50581_2157-t26_1-p1 or GL50581_2190-t26_1-p1 or GL50581_3508-t26_1-p1. Rhea 28582, 28584; KEGG R02331; MetaNetX MNXR101938.
- DUTP + H2O -> DUMP + H+ + Diphosphate in the cytoplasm. DUTP diphosphatase (EC 3.6.1.9, 3.6.1.-, 3.6.1.23), encoded by GL50581_1005-t26_1-p1. Rhea 10250, 10248; KEGG R02100; MetaNetX MNXR97822.
- DUMP + H2O -> Deoxyuridine + Phosphate in the cytoplasm. 5'-nucleotidase (dUMP) (EC 3.1.3.5, 3.1.3.89), encoded by GL50581_4332-t26_1-p1. Rhea 29357, 29355; KEGG R02102; MetaNetX MNXR102028.
- Deoxyuridine + Phosphate -> 2-Deoxy-D-ribose 1-phosphate + Uracil in the cytoplasm. Deoxyuridine phosphorylase (EC 2.4.2.4, 2.4.2.1, 2.4.2.2, 2.4.2.3), encoded by GL50581_1357-t26_1-p1. Rhea 22826, 22824; KEGG R02484; MetaNetX MNXR97818.
- 5-Phospho-alpha-D-ribose 1-diphosphate + Uracil -> Diphosphate + UMP in the cytoplasm. Uracil phosphoribosyltransferase (EC 2.4.2.9), encoded by GL50581_1116-t26_1-p1. Rhea 13017, 13019; KEGG R00966; MetaNetX MNXR105142.
- H2O + UMP -> Phosphate + Uridine in the cytoplasm. 5'-nucleotidase (UMP) (EC 3.1.3.5), encoded by GL50581_4332-t26_1-p1. Rhea 29361, 29360; KEGG R00963; MetaNetX MNXR102032.
- ATP + Uridine -> ADP + H+ + UMP in the cytoplasm. Uridine kinase  ATPUridine (EC 2.7.1.48, 2.7.1.213), encoded by GL50581_1133-t26_1-p1. Rhea 16825, 16826; KEGG R00964; MetaNetX MNXR105162.
- ATP + UMP -> ADP + UDP in the cytoplasm. UMP kinase (EC 2.7.4.14, 2.7.4.4, 2.7.4.22), encoded by GL50581_3933-t26_1-p1. Rhea 24403, 24401; KEGG R00158; MetaNetX MNXR105118.
- GTP + Uridine -> GDP + H+ + UMP in the cytoplasm. Uridine kinase (GTP:Uridine) (EC 2.7.1.48), encoded by GL50581_1133-t26_1-p1. Rhea 27652, 27650; KEGG R00968; MetaNetX MNXR105163.
- ATP + DUMP -> ADP + DUDP in the cytoplasm. Uridylate kinase (dUMP) (EC 2.7.4.13, 2.7.4.4, 2.7.4.9), encoded by GL50581_1764-t26_1-p1 or GL50581_3933-t26_1-p1. Rhea 30658, 30656; KEGG R02098; MetaNetX MNXR105160.
- ATP + DAMP -> ADP + DADP in the cytoplasm. Deoxyadenylate kinase (EC 2.7.4.11, 2.7.4.13, 2.7.4.3), encoded by (GL50581_2190-t26_1-p1 and GL50581_2190-t26_1-p1) or GL50581_1597-t26_1-p1 or GL50581_2190-t26_1-p1 or GL50581_2698-t26_1-p1. Rhea 23102, 23100; KEGG R01547; MetaNetX MNXR96117.
- DITP(4-) + H2O -> DIMP C10H12N4O7P + H+ + Diphosphate in the cytoplasm. Nucleoside triphosphate pyrophosphorylase (ditp) (EC 3.6.1.-, 3.6.1.66), encoded by GL50581_1005-t26_1-p1. Rhea 28343, 28345; KEGG R03531; MetaNetX MNXR102050.
- H2O + XTP -> H+ + Diphosphate + Xanthosine 5'-phosphate in the cytoplasm. Nucleoside triphosphate pyrophosphorylase (xtp) (EC 3.6.1.-, 3.6.1.66), encoded by GL50581_1005-t26_1-p1. Rhea 28611, 28613; KEGG R02720; MetaNetX MNXR102051.
- H2O + Xanthosine 5'-phosphate -> Phosphate + Xanthosine in the cytoplasm. 5'-nucleotidase (XMP) (EC 3.1.3.5), encoded by GL50581_4332-t26_1-p1. Rhea 28533, 28532; KEGG R02719; MetaNetX MNXR102029.
- Phosphate + Xanthosine -> Alpha-D-Ribose 1-phosphate + Xanthine in the cytoplasm. Purine-nucleoside phosphorylase (Xanthosine) (EC 2.4.2.1, 2.4.2.-), encoded by GL50581_1357-t26_1-p1. Rhea 27641, 27639; KEGG R02297; MetaNetX MNXR103349.
- Deoxyinosine + Phosphate -> 2-Deoxy-D-ribose 1-phosphate + Hypoxanthine in the cytoplasm. Purine-nucleoside phosphorylase (Deoxyinosine) (EC 2.4.2.4, 2.4.2.1), encoded by GL50581_1357-t26_1-p1. Rhea 27750, 27752; KEGG R02748; MetaNetX MNXR103348.
- AMP + GTP -> ADP + GDP in the cytoplasm. Adentylate kinase (GTP) (EC 2.7.4.10, 2.7.4.4), encoded by GL50581_2190-t26_1-p1. Rhea 29865, 29863; MetaNetX MNXR95452.
- 2 ATP + H+ -> P1,P4-Bis(5'-adenosyl) tetraphosphate + Diphosphate in the cytoplasm. Ap4A synthetase (EC 2.7.7), encoded by GL50581_2711-t26_1-p1. Rhea 34938, 34937; MetaNetX MNXR95858.
- P1,P4-Bis(5'-adenosyl) tetraphosphate + H2O -> 2 ADP + 2 H+ in the cytoplasm. Ap4A hydrolase (EC 3.6.1.41), encoded by GL50581_1431-t26_1-p1. Rhea 24253, 24254; KEGG R00125; MetaNetX MNXR95856.
- Cytosine + H2O + H+ -> Ammonium + Uracil in the cytoplasm. Cytosine deaminase (EC 3.5.4.1), encoded by GL50581_3152-t26_1-p1. Rhea 20608, 20606; KEGG R00974; MetaNetX MNXR96927.
- ATP + DTMP -> ADP + DTDP in the cytoplasm. DTMP kinase (EC 2.7.4.13, 2.7.4.9, 2.7.4.12), encoded by GL50581_1764-t26_1-p1. Rhea 13518, 13517; KEGG R02094; MetaNetX MNXR97804.
- ATP + DTDP -> ADP + DTTP in the cytoplasm. Nucleoside-diphosphate kinase (ATP:dTDP) (EC 2.7.4.6), encoded by GL50581_2157-t26_1-p1 or GL50581_2190-t26_1-p1 or GL50581_3508-t26_1-p1. Rhea 27683, 27684; KEGG R02093; MetaNetX MNXR101937.
- H+ + Malonate semialdehyde + NADPH -> 3-Hydroxypropanoate + NADP+ in the cytoplasm. Malonic semialdehyde reductase (EC 1.1.1.-, 1.1.1.298), encoded by GL50581_1756-t26_1-p1. Rhea 26439, 26440; KEGG R09289; MetaNetX MNXR101737.
- ATP + GDP -> ADP + GTP in the cytoplasm. Nucleoside-diphosphate kinase (ATP:GDP) (EC 2.7.4.6), encoded by GL50581_2157-t26_1-p1 or GL50581_2190-t26_1-p1 or GL50581_3508-t26_1-p1. Rhea 27689, 27687; KEGG R00330; MetaNetX MNXR96119.
- ATP + UDP -> ADP + UTP in the cytoplasm. Nucleoside-diphosphate kinase (ATP:UDP) (EC 2.7.4.6), encoded by GL50581_2157-t26_1-p1 or GL50581_2190-t26_1-p1 or GL50581_3508-t26_1-p1. Rhea 25098, 25101; KEGG R00156; MetaNetX MNXR101935.
- H2O + UTP -> H+ + Diphosphate + UMP in the cytoplasm. Nucleoside triphosphate pyrophosphorylase (utp) (EC 3.6.1.9, 3.6.1.8), encoded by GL50581_1005-t26_1-p1. Rhea 29396, 29395; KEGG R00662; MetaNetX MNXR102055.
- CMP + H2O -> Cytidine + Phosphate in the cytoplasm. 5'-nucleotidase (CMP) (EC 3.1.3.5, 3.1.3.91), encoded by GL50581_3096-t26_1-p1 or GL50581_4332-t26_1-p1. Rhea 29369, 29367; KEGG R00511; MetaNetX MNXR102034.
- Cytidine + H2O + H+ -> Ammonium + Uridine in the cytoplasm. Cytidine deaminase (EC 3.5.4.5), encoded by GL50581_1228-t26_1-p1. Rhea 16070, 16069; KEGG R01878; MetaNetX MNXR97039.
- Cytidine + GTP -> CMP + GDP + H+ in the cytoplasm. Cytidine kinase (GTP) (EC 2.7.1.48, 2.7.1.213), encoded by GL50581_1133-t26_1-p1. Rhea 28165, 28164; KEGG R00517; MetaNetX MNXR97042.
- DAMP + H2O -> Deoxyadenosine + Phosphate in the cytoplasm. 5'-nucleotidase (dAMP) (EC 3.1.3.5, 3.1.3.89), encoded by GL50581_4332-t26_1-p1. Rhea 29373, 29372; KEGG R02088; MetaNetX MNXR102036.
- Deoxyadenosine + Phosphate -> 2-Deoxy-D-ribose 1-phosphate + Adenine in the cytoplasm. Purine-nucleoside phosphorylase (Deoxyadenosine) (EC 2.4.2.1), encoded by GL50581_1357-t26_1-p1. Rhea 27742, 27744; KEGG R02557; MetaNetX MNXR103344.
- CAMP + H2O -> AMP + H+ in the cytoplasm. 3',5'-cyclic-nucleotide phosphodiesterase (EC 3.1.4.17, 3.1.4.53), encoded by GL50581_303-t26_1-p1. Rhea 25280, 25279; KEGG R00191; MetaNetX MNXR95886.
- Guanosine + Phosphate -> Guanine + Alpha-D-Ribose 1-phosphate in the cytoplasm. Purine-nucleoside phosphorylase (Guanosine) (EC 2.4.2.15, 2.4.2.1), encoded by GL50581_1357-t26_1-p1. Rhea 13235, 13234; KEGG R02147; MetaNetX MNXR103345.
- AMP + ATP -> 2 ADP in the cytoplasm. Adenylate kinase (EC 2.7.4.3), encoded by GL50581_2190-t26_1-p1 or GL50581_2698-t26_1-p1. Rhea 12976, 12975; KEGG R00127; MetaNetX MNXR95450.
- AMP + ITP -> ADP + IDP in the cytoplasm. Adentylate kinase (ITP), encoded by GL50581_2190-t26_1-p1. Rhea 29870, 29869; MetaNetX MNXR95453.
- ADPribose + H2O -> AMP + 2 H+ + Alpha-D-Ribose 5-phosphate in the cytoplasm. ADPribose diphosphatase (EC 3.6.1.13), encoded by GL50581_1198-t26_1-p1. MetaNetX MNXR95480.
- ATP + CMP -> ADP + CDP in the cytoplasm. Cytidylate kinase (CMP) (EC 2.7.4.14, 2.7.4.25), encoded by GL50581_3933-t26_1-p1. Rhea 11603, 11601; KEGG R00512; MetaNetX MNXR97047.
- ATP + CDP -> ADP + CTP in the cytoplasm. Nucleoside-diphosphate kinase (ATP:CDP) (EC 2.7.4.6), encoded by GL50581_2157-t26_1-p1 or GL50581_2190-t26_1-p1 or GL50581_3508-t26_1-p1. Rhea 25239, 25238; KEGG R00570; MetaNetX MNXR101936.
- CDP + Glutaredoxin (reduced) -> DCDP + Glutaredoxin (oxidized) + H2O in the cytoplasm. Ribonucleoside-diphosphate reductase (CDP) (glutaredoxin), encoded by GL50581_1225-t26_1-p1. MetaNetX MNXR104065.
- ATP + DCDP -> ADP + DCTP in the cytoplasm. Nucleoside-diphosphate kinase (ATP:dCDP) (EC 2.7.4.6), encoded by GL50581_2157-t26_1-p1 or GL50581_2190-t26_1-p1 or GL50581_3508-t26_1-p1. Rhea 27681, 27678; KEGG R02326; MetaNetX MNXR101939.
- CDP + H+ + Phosphoenolpyruvate -> CTP + Pyruvate in the cytoplasm. Pyruvate kinase(4) (EC 2.7.1.40), encoded by GL50581_3239-t26_1-p1. KEGG R00572; MetaNetX MNXR103373.
- ATP + DCMP -> ADP + DCDP in the cytoplasm. Cytidylate kinase (dCMP) (EC 2.7.4.14, 2.7.4.13, 2.7.4.25), encoded by GL50581_3933-t26_1-p1. Rhea 25094, 25096; KEGG R01665; MetaNetX MNXR97053.
- DCMP + H2O -> Deoxycytidine + Phosphate in the cytoplasm. 5'-nucleotidase (dCMP) (EC 3.1.3.5, 3.1.3.89), encoded by GL50581_4332-t26_1-p1. Rhea 29366, 29364; KEGG R01664; MetaNetX MNXR102033.
- Deoxycytidine + H2O + H+ -> Deoxyuridine + Ammonium in the cytoplasm. Deoxycytidine deaminase (EC 3.5.4.5), encoded by GL50581_1228-t26_1-p1. Rhea 13436, 13434; KEGG R02485; MetaNetX MNXR97207.
- GTP + H2O -> GMP + H+ + Diphosphate in the cytoplasm. Nucleoside triphosphate pyrophosphorylase (gtp) (EC 3.6.1.9, 3.6.1.-, 3.6.1.8), encoded by GL50581_1005-t26_1-p1. Rhea 29394, 29393; KEGG R00426; MetaNetX MNXR102052.
- ATP + GMP -> ADP + GDP in the cytoplasm. Guanylate kinase (GMP:ATP) (EC 2.7.4.8), encoded by GL50581_386-t26_1-p1 or GL50581_435-t26_1-p1. Rhea 20781, 20780; KEGG R00332; MetaNetX MNXR100144.
- H2O + ITP -> H+ + IMP + Diphosphate in the cytoplasm. Nucleoside triphosphate pyrophosphorylase (itp) (EC 3.6.1.9, 3.6.1.-, 3.6.1.8), encoded by GL50581_1005-t26_1-p1. Rhea 29400, 29402; KEGG R00720; MetaNetX MNXR102056.
- H2O + IMP -> Inosine + Phosphate in the cytoplasm. 5'-nucleotidase (IMP) (EC 3.1.3.5, 3.1.3.99), encoded by GL50581_4332-t26_1-p1. Rhea 27719, 27718; KEGG R01126; MetaNetX MNXR102030.
- Inosine + Phosphate -> Hypoxanthine + Alpha-D-Ribose 1-phosphate in the cytoplasm. Purine-nucleoside phosphorylase (Inosine) (EC 2.4.2.15, 2.4.2.1), encoded by GL50581_1357-t26_1-p1. Rhea 27648, 27646; KEGG R01863; MetaNetX MNXR103347.
- H+ + Phosphoenolpyruvate + UDP -> Pyruvate + UTP in the cytoplasm. Pyruvate kinase(2) (EC 2.7.1.40), encoded by GL50581_3239-t26_1-p1. KEGG R00659; MetaNetX MNXR103372.
- GDP + H+ + Phosphoenolpyruvate -> GTP + Pyruvate in the cytoplasm. Pyruvate kinase(3) (EC 2.7.1.40), encoded by GL50581_3239-t26_1-p1. Rhea 30297, 30298; KEGG R00430; MetaNetX MNXR100460.
- 3',5'-Cyclic GMP + H2O -> GMP + H+ in the cytoplasm. 3',5'-cyclic-nucleotide phosphodiesterase (EC 3.1.4.35, 3.1.4.17), no gene assigned. Rhea 16960, 16959; KEGG R01234; MetaNetX MNXR100078.

Genes: GL50581_2190-t26_1-p1, GL50581_4543-t26_1-p1, GL50581_1005-t26_1-p1, GL50581_2157-t26_1-p1, GL50581_3508-t26_1-p1, GL50581_4332-t26_1-p1, GL50581_3096-t26_1-p1, GL50581_4017-t26_1-p1, GL50581_1357-t26_1-p1, GL50581_1225-t26_1-p1, GL50581_3239-t26_1-p1, GL50581_1597-t26_1-p1, GL50581_2698-t26_1-p1, GL50581_386-t26_1-p1, GL50581_435-t26_1-p1, GL50581_3933-t26_1-p1, GL50581_1116-t26_1-p1, GL50581_1133-t26_1-p1, GL50581_2965-t26_1-p1, GL50581_2711-t26_1-p1, GL50581_3152-t26_1-p1, GL50581_1228-t26_1-p1, GL50581_1764-t26_1-p1, GL50581_1756-t26_1-p1, GL50581_303-t26_1-p1, GL50581_1198-t26_1-p1, GL50581_1431-t26_1-p1

Subsystem: Nucleotide Salvage Pathway